Cardiolipin Biosynthesis CL(14:1(11Z)/16:1(11Z)/16:1(11Z)/16:1(11Z)) (PW010063)

Organism: Saccharomyces cerevisiae S288C
Source: YMDB

Reactions of these enzymes among the pathway's metabolites
1. PA(14:1(11Z)/16:1(11Z)) + Hydrogen Ion + Cytidine triphosphate => Pyrophosphate + CDP-DG(14:1(11Z)/16:1(11Z)); enzyme: Phosphatidate cytidylyltransferase (CDS1), Phosphatidate cytidylyltransferase, mitochondrial (TAM41)
2. CDP-DG(14:1(11Z)/16:1(11Z)) + Glycerol 3-phosphate => PGP(14:1(11Z)/16:1(11Z)) + Hydrogen Ion + Cytidine monophosphate; enzyme: CDP-diacylglycerol--glycerol-3-phosphate 3-phosphatidyltransferase (PGS1)
3. PGP(14:1(11Z)/16:1(11Z)) + Water => Phosphate + PG(14:1(11Z)/16:1(11Z)); enzyme: Phosphatidylglycerophosphatase GEP4, mitochondrial (GEP4)
4. PG(14:1(11Z)/16:1(11Z)) + CDP-DG(16:1(11Z)/16:1(11Z)) => Cytidine monophosphate + Hydrogen Ion + CL(14:1(11Z)/16:1(11Z)/16:1(11Z)/16:1(11Z)); enzyme: Cardiolipin synthase (CRD1)
5. CL(14:1(11Z)/16:1(11Z)/16:1(11Z)/16:1(11Z)) => 1-MLCL(0:0/16:0/16:0/16:0); enzyme: Cld1p (N1P9W4)
6. 2-MLCL(16:0/16:0/16:0/0:0) => CL(14:1(11Z)/16:1(11Z)/16:1(11Z)/16:1(11Z)); enzyme: Taz1p (N1NWI7)

Proteins
Probable 1-acyl-sn-glycerol-3-phosphate acyltransferase (SLC1, YDL052C, P33333); Glycerol-3-phosphate O-acyltransferase 1 (GPT1, YBL011W, P32784); Glycerol-3-phosphate O-acyltransferase 2 (GPT2, YKR067W, P36148); Lysophospholipid acyltransferase (ALE1, YOR175C, Q08548); CDP-diacylglycerol--glycerol-3-phosphate 3-phosphatidyltransferase (PGS1, YCL004W, P25578); Phosphatidate cytidylyltransferase (CDS1, YBR029C, P38221); Cardiolipin synthase (CRD1, YDL142C, Q07560); Lipase 5 (TGL5, YOR081C, Q12043); Lipase 4 (TGL4, YKR089C, P36165); Phosphatidylglycerophosphatase GEP4, mitochondrial (GEP4, YHR100C, P38812); Taz1p (N1NWI7); Cld1p (N1P9W4); Mitochondrial distribution and morphology protein 35 (MDM35, YKL053C-A, O60200); Mitochondrial distribution and morphology protein 10 (MDM10, YAL010C, P18409); Maintenance of mitochondrial morphology protein 1 (MMM1, YLL006W, P41800); Mitochondrial distribution and morphology protein 34 (MDM34, YGL219C, P53083); Phosphatidate cytidylyltransferase, mitochondrial (TAM41, YGR046W, P53230); Protein UPS1, mitochondrial (UPS1, YLR193C, Q05776); Lysophosphatidic acid:oleoyl-CoA acyltransferase 1 (LOA1, YPR139C, Q06508); Mitochondrial distribution and morphology protein 12 (MDM12, YOL009C, Q92328)

Metabolites
Coenzyme A; Glycerol 3-phosphate; Pyrophosphate; LPA(16:0/0:0); Cytidine triphosphate; Palmityl-CoA; Dihydroxyacetone phosphate; Cytidine monophosphate; NADPH; NADP; hexadec-2-enoyl-CoA; palmitoyl-CoA; hydron; water; phosphate; PA(16:0/16:1(9Z)); CL(14:1(11Z)/16:1(11Z)/16:1(11Z)/16:1(11Z)); 1-MLCL(0:0/16:0/16:0/16:0); 2-MLCL(16:0/16:0/16:0/0:0); CDP-DG(14:1(11Z)/16:1(11Z)); CDP-DG(16:1(11Z)/16:1(11Z)); PA(14:1(11Z)/16:1(11Z)); PGP(14:1(11Z)/16:1(11Z)); PG(14:1(11Z)/16:1(11Z)); Glycerone phosphate